Path2Models BMID000000140265: Retinol metabolism
Organism: Leuconostoc gasicomitatum (strain DSM 15947 / CECT 5767 / JCM 12535 / LMG 18811 / TB1-10)
2 reactions and 1 gene.
The model assigns no subsystems; reactions are grouped by the KEGG pathway of their KEGG reaction, so a group may be only a fragment of its pathway. Arrows are two-way because the pipeline did not curate directions.

reaction | equation | compartment | EC | gene rule | PMID
retinol:NAD+ oxidoreductase | H(+) + NADH(2-) + retinal <=> all-trans-retinol + NAD(+) | intracellular | 1.1.1.1, 1.1.1.105 | adhP [LEGAS_0286] | -
retinol: NADP+ oxidoreductase | H(+) + retinal + NADPH <=> all-trans-retinol + NADP(+) | intracellular | 1.1.1.-, 1.1.1.105, 1.1.1.300 | adhP [LEGAS_0286] | -